# Carbon metabolism - Escherichia coli O157:H7 EC4115 (EHEC)
KEGG pathway ecf01200
Organism: Escherichia coli O157:H7 EC4115 (EHEC) (Prokaryotes > Bacteria > Enterobacteria > Escherichia)
Genes are placed on KEGG's reference pathway by orthology. The organism may not use every step.
Class: Pathway map

## Pentose phosphate pathway (Pentose phosphate cycle) (module M00004, complete in this genome)
1) beta-D-Glucose 6-phosphate => D-Glucono-1,5-lactone 6-phosphate. beta-D-Glucose 6-phosphate + NADP+ <=> D-Glucono-1,5-lactone 6-phosphate + NADPH + H+ (R02736, EC 1.1.1.363, 1.1.1.49). Catalysed by glucose-6-phosphate 1-dehydrogenase: zwf (ECH74115_2587). Alternatively: beta-D-Glucose 6-phosphate + NAD+ <=> D-Glucono-1,5-lactone 6-phosphate + NADH + H+ (R10907, EC 1.1.1.363). Catalysed by glucose-6-phosphate 1-dehydrogenase: zwf.
2) D-Glucono-1,5-lactone 6-phosphate => 6-Phospho-D-gluconate. D-Glucono-1,5-lactone 6-phosphate + H2O <=> 6-Phospho-D-gluconate (R02035, EC 3.1.1.31). Catalysed by 6-phosphogluconolactonase: pgl (ECH74115_0870).
3) 6-Phospho-D-gluconate => D-Ribulose 5-phosphate. 6-Phospho-D-gluconate + NADP+ <=> D-Ribulose 5-phosphate + CO2 + NADPH + H+ (R01528, EC 1.1.1.44). Catalysed by 6-phosphogluconate dehydrogenase: gnd (ECH74115_2962). Alternatively: 6-Phospho-D-gluconate + NAD+ <=> D-Ribulose 5-phosphate + CO2 + NADH + H+ (R10221, EC 1.1.1.343). Catalysed by 6-phosphogluconate dehydrogenase: gnd.
4) D-Ribulose 5-phosphate <=> D-Xylulose 5-phosphate (R01529, EC 5.1.3.1). Catalysed by ribulose-phosphate 3-epimerase: rpe (ECH74115_4690).
5) From the product of step 3: D-Ribulose 5-phosphate <=> D-Ribose 5-phosphate. D-Ribose 5-phosphate <=> D-Ribulose 5-phosphate (R01056, EC 5.3.1.6). Catalysed by ribose 5-phosphate isomerase A: rpiA (ECH74115_4210).
6) D-Ribose 5-phosphate + D-Xylulose 5-phosphate <=> Sedoheptulose 7-phosphate + D-Glyceraldehyde 3-phosphate. Sedoheptulose 7-phosphate + D-Glyceraldehyde 3-phosphate <=> D-Ribose 5-phosphate + D-Xylulose 5-phosphate (R01641, EC 2.2.1.1). Catalysed by transketolase: tktB (ECH74115_3686), tktA (ECH74115_4237).
7) Sedoheptulose 7-phosphate + D-Glyceraldehyde 3-phosphate <=> D-Erythrose 4-phosphate + D-Fructose 6-phosphate (R08575, EC 2.2.1.2). Catalysed by transaldolase: tal2 (ECH74115_0009), tal1 (ECH74115_3685).
8) D-Erythrose 4-phosphate + D-Xylulose 5-phosphate <=> D-Fructose 6-phosphate + D-Glyceraldehyde 3-phosphate. D-Fructose 6-phosphate + D-Glyceraldehyde 3-phosphate <=> D-Erythrose 4-phosphate + D-Xylulose 5-phosphate (R01067, EC 2.2.1.1). Catalysed by transketolase: tktB, tktA.
9) D-Fructose 6-phosphate <=> alpha-D-Glucose 6-phosphate. alpha-D-Glucose 6-phosphate <=> D-Fructose 6-phosphate (R13199, EC 5.3.1.9). Catalysed by glucose-6-phosphate isomerase: pgi (ECH74115_5504).
10) alpha-D-Glucose 6-phosphate <=> beta-D-Glucose 6-phosphate (R02739, EC 5.3.1.9). Catalysed by glucose-6-phosphate isomerase: pgi.

## Glycolysis (Embden-Meyerhof pathway), glucose => pyruvate (module M00001, complete in this genome)
1) alpha-D-Glucose => alpha-D-Glucose 6-phosphate. ATP + alpha-D-Glucose <=> ADP + alpha-D-Glucose 6-phosphate (R01786, EC 2.7.1.2). Catalysed by glucokinase: glk (ECH74115_3620).
2) alpha-D-Glucose 6-phosphate <=> D-Fructose 6-phosphate. Reaction R13199 (pgi), as in step 9 of module M00004.
3) D-Fructose 6-phosphate => D-Fructose 1,6-bisphosphate. ATP + D-Fructose 6-phosphate <=> ADP + D-Fructose 1,6-bisphosphate (R00756, EC 2.7.1.11). Catalysed by 6-phosphofructokinase 1: pfkA (ECH74115_5370); 6-phosphofructokinase 2: pfkB (ECH74115_2441).
4) D-Fructose 1,6-bisphosphate <=> Glycerone phosphate + D-Glyceraldehyde 3-phosphate (R01068, EC 4.1.2.13). Catalysed by fructose-bisphosphate aldolase, class II: fbaA (ECH74115_4222), ECH74115_5597; fructose-bisphosphate aldolase, class I: fbaB (ECH74115_3076).
5) Glycerone phosphate <=> D-Glyceraldehyde 3-phosphate. D-Glyceraldehyde 3-phosphate <=> Glycerone phosphate (R01015, EC 5.3.1.1). Catalysed by triosephosphate isomerase (TIM): tpiA (ECH74115_5374).
6) D-Glyceraldehyde 3-phosphate <=> 3-Phospho-D-glyceroyl phosphate. D-Glyceraldehyde 3-phosphate + Orthophosphate + NAD+ <=> 3-Phospho-D-glyceroyl phosphate + NADH + H+ (R01061, EC 1.2.1.12). Catalysed by glyceraldehyde 3-phosphate dehydrogenase (phosphorylating): gapC (ECH74115_2022), gapA (ECH74115_2503).
7) 3-Phospho-D-glyceroyl phosphate <=> 3-Phospho-D-glycerate. ATP + 3-Phospho-D-glycerate <=> ADP + 3-Phospho-D-glyceroyl phosphate (R01512, EC 2.7.2.3). Catalysed by phosphoglycerate kinase: pgk (ECH74115_4223).
8) 3-Phospho-D-glycerate <=> 2-Phospho-D-glycerate. 2-Phospho-D-glycerate <=> 3-Phospho-D-glycerate (R01518, EC 5.4.2.11, 5.4.2.12). Catalysed by 2,3-bisphosphoglycerate-dependent phosphoglycerate mutase: gpmA (ECH74115_0857); 2,3-bisphosphoglycerate-independent phosphoglycerate mutase: gpmI (ECH74115_4985); 2,3-bisphosphoglycerate-dependent phosphoglycerate mutase: ECH74115_5911.
9) 2-Phospho-D-glycerate <=> Phosphoenolpyruvate. 2-Phospho-D-glycerate <=> Phosphoenolpyruvate + H2O (R00658, EC 4.2.1.11). Catalysed by enolase 1/2/3: eno (ECH74115_4039).
10) Phosphoenolpyruvate => Pyruvate. ATP + Pyruvate <=> ADP + Phosphoenolpyruvate (R00200, EC 2.7.1.40). Catalysed by pyruvate kinase: pykF (ECH74115_2390), pykA (ECH74115_2590).

## Citrate cycle (TCA cycle, Krebs cycle) (module M00009, complete in this genome)
1) Acetyl-CoA + Oxaloacetate <=> Citrate. Citrate + CoA <=> Acetyl-CoA + H2O + Oxaloacetate (R00351, EC 2.3.3.1, 2.3.3.5). Catalysed by citrate synthase: gltA (ECH74115_0810); 2-methylcitrate synthase: prpC (ECH74115_0404).
2) Citrate => Isocitrate. Citrate <=> cis-Aconitate + H2O (R01325, EC 4.2.1.3). Catalysed by aconitate hydratase 2 / 2-methylisocitrate dehydratase: acnB (ECH74115_0125); aconitate hydratase A / 2-methylisocitrate dehydratase: acnA (ECH74115_1910). Then: Isocitrate <=> cis-Aconitate + H2O (R01900, EC 4.2.1.3). Catalysed by aconitate hydratase 2 / 2-methylisocitrate dehydratase: acnB; aconitate hydratase A / 2-methylisocitrate dehydratase: acnA. Alternatively: Citrate <=> Isocitrate (R01324, EC 4.2.1.3). Catalysed by aconitate hydratase 2 / 2-methylisocitrate dehydratase: acnB; aconitate hydratase A / 2-methylisocitrate dehydratase: acnA.
3) Isocitrate => 2-Oxoglutarate. Isocitrate + NADP+ <=> Oxalosuccinate + NADPH + H+ (R01899, EC 1.1.1.42). Catalysed by isocitrate dehydrogenase: icd (ECH74115_1598). Then: Oxalosuccinate <=> 2-Oxoglutarate + CO2 (R00268, EC 1.1.1.42). Catalysed by isocitrate dehydrogenase: icd. Alternatively: Isocitrate + NADP+ <=> 2-Oxoglutarate + CO2 + NADPH + H+ (R00267, EC 1.1.1.42). Catalysed by isocitrate dehydrogenase: icd.
4) 2-Oxoglutarate + Enzyme N6-(lipoyl)lysine => [Dihydrolipoyllysine-residue succinyltransferase] S-succinyldihydrolipoyllysine. 2-Oxoglutarate + Thiamin diphosphate <=> 3-Carboxy-1-hydroxypropyl-ThPP + CO2 (R00621, EC 1.2.4.2). Catalysed by 2-oxoglutarate dehydrogenase E1 component: sucA (ECH74115_0818). Then: 3-Carboxy-1-hydroxypropyl-ThPP + Enzyme N6-(lipoyl)lysine <=> [Dihydrolipoyllysine-residue succinyltransferase] S-succinyldihydrolipoyllysine + Thiamin diphosphate (R03316, EC 1.2.4.2). Catalysed by 2-oxoglutarate dehydrogenase E1 component: sucA. Alternatively: 2-Oxoglutarate + Enzyme N6-(lipoyl)lysine <=> [Dihydrolipoyllysine-residue succinyltransferase] S-succinyldihydrolipoyllysine + CO2 (R01700, EC 1.2.4.2). Catalysed by 2-oxoglutarate dehydrogenase E1 component: sucA.
5) [Dihydrolipoyllysine-residue succinyltransferase] S-succinyldihydrolipoyllysine => Succinyl-CoA + Enzyme N6-(dihydrolipoyl)lysine. Succinyl-CoA + Enzyme N6-(dihydrolipoyl)lysine <=> CoA + [Dihydrolipoyllysine-residue succinyltransferase] S-succinyldihydrolipoyllysine (R02570, EC 2.3.1.61). Catalysed by 2-oxoglutarate dehydrogenase E2 component (dihydrolipoamide succinyltransferase): sucB (ECH74115_0819).
6) Enzyme N6-(dihydrolipoyl)lysine => Enzyme N6-(lipoyl)lysine. Enzyme N6-(dihydrolipoyl)lysine + NAD+ <=> Enzyme N6-(lipoyl)lysine + NADH + H+ (R07618, EC 1.8.1.4). Catalysed by dihydrolipoyl dehydrogenase: lpdA (ECH74115_0123).
7) Succinyl-CoA <=> Succinate. ATP + Succinate + CoA <=> ADP + Orthophosphate + Succinyl-CoA (R00405, EC 6.2.1.5). Catalysed by succinyl-CoA synthetase alpha subunit: sucD (ECH74115_0821); succinyl-CoA synthetase beta subunit: sucC (ECH74115_0820).
8) Succinate <=> Fumarate. Quinone + Succinate <=> Hydroquinone + Fumarate (R02164, EC 1.3.5.1). Catalysed by succinate dehydrogenase flavoprotein subunit: sdhA (ECH74115_0815); succinate dehydrogenase iron-sulfur subunit: sdhB (ECH74115_0816); succinate dehydrogenase cytochrome b subunit: sdhC (ECH74115_0813); succinate dehydrogenase membrane anchor subunit: sdhD (ECH74115_0814); succinate dehydrogenase flavoprotein subunit: frdA (ECH74115_5672); succinate dehydrogenase iron-sulfur subunit: frdB (ECH74115_5671); succinate dehydrogenase subunit C: frdC (ECH74115_5670); succinate dehydrogenase subunit D: frdD (ECH74115_5669).
9) Fumarate <=> (S)-Malate. (S)-Malate <=> Fumarate + H2O (R01082, EC 4.2.1.2). Catalysed by fumarate hydratase, class I: ECH74115_0825, fumA (ECH74115_2322), fumB (ECH74115_5636); fumarate hydratase, class II: fumC (ECH74115_2320).
10) (S)-Malate => Oxaloacetate. (S)-Malate + NAD+ <=> Oxaloacetate + NADH + H+ (R00342, EC 1.1.1.37). Catalysed by malate dehydrogenase: mdh (ECH74115_4553). Alternatively: (S)-Malate + Quinone <=> Oxaloacetate + Hydroquinone (R00361, EC 1.1.5.4). Catalysed by malate dehydrogenase (quinone): mqo (ECH74115_3348).

## Methylcitrate cycle (module M00982, complete in this genome)
1) Oxaloacetate + Propanoyl-CoA <=> 2-Methylcitrate. 2-Methylcitrate + CoA <=> Propanoyl-CoA + Oxaloacetate + H2O (R00931, EC 2.3.3.5). Catalysed by 2-methylcitrate synthase: prpC.
2) 2-Methylcitrate => 2-Methyl-trans-aconitate. Reaction R11263. No gene is listed for this step.
3) 2-Methyl-trans-aconitate => (Z)-But-2-ene-1,2,3-tricarboxylate. Reaction R11264. No gene is listed for this step.
Alternative to steps 2-3: 2-Methylcitrate => (Z)-But-2-ene-1,2,3-tricarboxylate. 2-Methylcitrate <=> (Z)-But-2-ene-1,2,3-tricarboxylate + H2O (R04424, EC 4.2.1.79). Catalysed by 2-methylcitrate dehydratase: prpD (ECH74115_0405).
4) (Z)-But-2-ene-1,2,3-tricarboxylate <=> (2S,3R)-3-Hydroxybutane-1,2,3-tricarboxylate. (2S,3R)-3-Hydroxybutane-1,2,3-tricarboxylate <=> (Z)-But-2-ene-1,2,3-tricarboxylate + H2O (R04425, EC 4.2.1.99). Catalysed by aconitate hydratase 2 / 2-methylisocitrate dehydratase: acnB; aconitate hydratase A / 2-methylisocitrate dehydratase: acnA.
5) (2S,3R)-3-Hydroxybutane-1,2,3-tricarboxylate <=> Succinate. (2S,3R)-3-Hydroxybutane-1,2,3-tricarboxylate <=> Pyruvate + Succinate (R00409, EC 4.1.3.30). Catalysed by isocitrate/methylisocitrate lyase: aceA (ECH74115_5485); methylisocitrate lyase: prpB (ECH74115_0403).
6) Succinate <=> Fumarate. Reaction R02164 (sdhA, sdhB, sdhC, sdhD, frdA, frdB, frdC, frdD), as in step 8 of module M00009.
7) Fumarate <=> (S)-Malate. Reaction R01082 (ECH74115_0825, fumA, fumB, fumC), as in step 9 of module M00009.
8) (S)-Malate => Oxaloacetate. Reaction R00342 (mdh), as in step 10 of module M00009. Alternatively: Reaction R00361 (mqo), as in step 10 of module M00009.

## Glyoxylate cycle (module M00012, complete in this genome)
1) Acetyl-CoA + Oxaloacetate <=> Citrate. Reaction R00351 (gltA, prpC), as in step 1 of module M00009.
2) Citrate => cis-Aconitate. Reaction R01325 (acnB, acnA), as in step 2 of module M00009.
3) cis-Aconitate => Isocitrate. Reaction R01900 (acnB, acnA), as in step 2 of module M00009.
4) Isocitrate => Glyoxylate. Isocitrate <=> Succinate + Glyoxylate (R00479, EC 4.1.3.1). Catalysed by isocitrate/methylisocitrate lyase: aceA.
5) Acetyl-CoA + Glyoxylate <=> (S)-Malate. (S)-Malate + CoA <=> Acetyl-CoA + H2O + Glyoxylate (R00472, EC 2.3.3.9). Catalysed by malate synthase: aceB (ECH74115_5484).
6) (S)-Malate <=> Oxaloacetate. Reaction R00342 (mdh), as in step 10 of module M00009.

## Entner-Doudoroff pathway, glucose-6P => glyceraldehyde-3P + pyruvate (module M00008, complete in this genome)
1) beta-D-Glucose 6-phosphate => D-Glucono-1,5-lactone 6-phosphate. Reaction R02736 (zwf), as in step 1 of module M00004.
2) D-Glucono-1,5-lactone 6-phosphate => 6-Phospho-D-gluconate. Reaction R02035 (pgl), as in step 2 of module M00004.
3) 6-Phospho-D-gluconate => 2-Dehydro-3-deoxy-6-phospho-D-gluconate. 6-Phospho-D-gluconate <=> 2-Dehydro-3-deoxy-6-phospho-D-gluconate + H2O (R02036, EC 4.2.1.12). Catalysed by phosphogluconate dehydratase: edd (ECH74115_2586).
4) 2-Dehydro-3-deoxy-6-phospho-D-gluconate <=> D-Glyceraldehyde 3-phosphate + Pyruvate (R05605, EC 4.1.2.14). Catalysed by 2-dehydro-3-deoxyphosphogluconate aldolase / (4S)-4-hydroxy-2-oxoglutarate aldolase: eda (ECH74115_2585).

## Glycine cleavage system (module M00621, complete in this genome)
1) Glycine + Lipoylprotein <=> [Protein]-S8-aminomethyldihydrolipoyllysine + CO2 (R03425, EC 1.4.4.2). Catalysed by glycine cleavage system P protein (glycine dehydrogenase): gcvP (ECH74115_4194).
2) [Protein]-S8-aminomethyldihydrolipoyllysine + Tetrahydrofolate <=> Dihydrolipoylprotein + 5,10-Methylenetetrahydrofolate + Ammonia (R04125, EC 2.1.2.10). Catalysed by glycine cleavage system T protein (aminomethyltransferase): gcvT (ECH74115_4196).
3) Dihydrolipoylprotein => Lipoylprotein. Dihydrolipoylprotein + NAD+ <=> Lipoylprotein + NADH + H+ (R03815, EC 1.8.1.4). Catalysed by dihydrolipoyl dehydrogenase: lpdA.
4) From the substrate of step 2: Glycine + Tetrahydrofolate => Ammonia + 5,10-Methylenetetrahydrofolate. Glycine + Tetrahydrofolate + NAD+ <=> 5,10-Methylenetetrahydrofolate + Ammonia + CO2 + NADH + H+ (R01221, EC 1.4.1.27). Catalysed by glycine cleavage system P protein (glycine dehydrogenase): gcvP; dihydrolipoyl dehydrogenase: lpdA; glycine cleavage system T protein (aminomethyltransferase): gcvT; glycine cleavage system H protein: gcvH (ECH74115_4195).

## Serine biosynthesis, glycerate-3P => serine (module M00020, complete in this genome)
1) 3-Phospho-D-glycerate => 3-Phosphonooxypyruvate. 3-Phospho-D-glycerate + NAD+ <=> 3-Phosphonooxypyruvate + NADH + H+ (R01513, EC 1.1.1.95). Catalysed by D-3-phosphoglycerate dehydrogenase / 2-oxoglutarate reductase: serA (ECH74115_4208).
2) 3-Phosphonooxypyruvate => O-Phospho-L-serine. O-Phospho-L-serine + 2-Oxoglutarate <=> 3-Phosphonooxypyruvate + L-Glutamate (R04173, EC 2.6.1.52). Catalysed by phosphoserine aminotransferase: serC (ECH74115_1068).
3) O-Phospho-L-serine => L-Serine. O-Phospho-L-serine + H2O <=> L-Serine + Orthophosphate (R00582, EC 3.1.3.3). Catalysed by phosphoserine phosphatase: serB (ECH74115_5902).

## Pyruvate oxidation, pyruvate => acetyl-CoA (module M00307, complete in this genome)
1) Pyruvate + Thiamin diphosphate => 2-(alpha-Hydroxyethyl)thiamine diphosphate. Pyruvate + Thiamin diphosphate <=> 2-(alpha-Hydroxyethyl)thiamine diphosphate + CO2 (R00014, EC 1.2.4.1). Catalysed by pyruvate dehydrogenase E1 component: aceE (ECH74115_0121).
2) 2-(alpha-Hydroxyethyl)thiamine diphosphate + Enzyme N6-(lipoyl)lysine <=> [Dihydrolipoyllysine-residue acetyltransferase] S-acetyldihydrolipoyllysine + Thiamin diphosphate (R03270, EC 1.2.4.1). Catalysed by pyruvate dehydrogenase E1 component: aceE.
3) [Dihydrolipoyllysine-residue acetyltransferase] S-acetyldihydrolipoyllysine => Acetyl-CoA + Enzyme N6-(dihydrolipoyl)lysine. Acetyl-CoA + Enzyme N6-(dihydrolipoyl)lysine <=> CoA + [Dihydrolipoyllysine-residue acetyltransferase] S-acetyldihydrolipoyllysine (R02569, EC 2.3.1.12). Catalysed by pyruvate dehydrogenase E2 component (dihydrolipoyllysine-residue acetyltransferase): aceF (ECH74115_0122).
Alternative to steps 1-3: Pyruvate => Acetyl-CoA. Pyruvate + CoA + NAD+ <=> Acetyl-CoA + CO2 + NADH + H+ (R00209, EC 1.2.1.104). Catalysed by pyruvate dehydrogenase E1 component: aceE; dihydrolipoyl dehydrogenase: lpdA; pyruvate dehydrogenase E2 component (dihydrolipoyllysine-residue acetyltransferase): aceF. Alternatively: 2 Reduced ferredoxin + Acetyl-CoA + CO2 + 2 H+ <=> 2 Oxidized ferredoxin + Pyruvate + CoA (R01196, EC 1.2.7.1). Catalysed by pyruvate-ferredoxin/flavodoxin oxidoreductase: ydbK (ECH74115_1998). Alternatively: Pyruvate + CoA + Oxidized flavodoxin <=> Acetyl-CoA + CO2 + Reduced flavodoxin (R10866, EC 1.2.8.1). Catalysed by pyruvate-ferredoxin/flavodoxin oxidoreductase: ydbK.
4) Enzyme N6-(dihydrolipoyl)lysine => Enzyme N6-(lipoyl)lysine. Reaction R07618 (lpdA), as in step 6 of module M00009.

## Cysteine biosynthesis, serine => cysteine (module M00021, complete in this genome)
1) L-Serine => O-Acetyl-L-serine. L-Serine + Acetyl-CoA <=> O-Acetyl-L-serine + CoA (R00586, EC 2.3.1.30). Catalysed by serine O-acetyltransferase: cysE (ECH74115_4980).
2) O-Acetyl-L-serine + Hydrogen sulfide => L-Cysteine. O-Acetyl-L-serine + Hydrogen sulfide <=> L-Cysteine + Acetate (R00897, EC 2.5.1.47). Catalysed by cysteine synthase: cysK (ECH74115_3645).

## Phosphate acetyltransferase-acetate kinase pathway, acetyl-CoA => acetate (module M00579, complete in this genome)
1) Acetyl-CoA <=> Acetyl phosphate. Acetyl-CoA + Orthophosphate <=> CoA + Acetyl phosphate (R00230, EC 2.3.1.8). Catalysed by phosphate acetyltransferase: pta (ECH74115_3437).
2) Acetyl phosphate <=> Acetate. ATP + Acetate <=> ADP + Acetyl phosphate (R00315, EC 2.7.2.1). Catalysed by acetate kinase: ackA (ECH74115_3436).

## Reductive pentose phosphate cycle (Calvin cycle) (module M00165, partly present)
1) CO2 + D-Ribulose 1,5-bisphosphate => 3-Phospho-D-glycerate. Reaction R00024. No gene is listed for this step.
2) 3-Phospho-D-glycerate <=> 3-Phospho-D-glyceroyl phosphate. Reaction R01512 (pgk), as in step 7 of module M00001.
3) 3-Phospho-D-glyceroyl phosphate <=> D-Glyceraldehyde 3-phosphate. Reaction R01061 (gapC, gapA), as in step 6 of module M00001.
4) D-Glyceraldehyde 3-phosphate <=> Glycerone phosphate. Reaction R01015 (tpiA), as in step 5 of module M00001.
5) D-Glyceraldehyde 3-phosphate + Glycerone phosphate <=> D-Fructose 1,6-bisphosphate. Reaction R01068 (fbaA, ECH74115_5597, fbaB), as in step 4 of module M00001.
6) D-Fructose 1,6-bisphosphate => D-Fructose 6-phosphate. D-Fructose 1,6-bisphosphate + H2O <=> D-Fructose 6-phosphate + Orthophosphate (R00762, EC 3.1.3.11). Catalysed by fructose-1,6-bisphosphatase II: glpX2 (ECH74115_4232), glpX1 (ECH74115_5380); fructose-1,6-bisphosphatase I: fbp (ECH74115_5751).
7) D-Fructose 6-phosphate + D-Glyceraldehyde 3-phosphate <=> D-Erythrose 4-phosphate + D-Xylulose 5-phosphate. Reaction R01067 (tktB, tktA), as in step 8 of module M00004.
8) D-Erythrose 4-phosphate + Glycerone phosphate => Sedoheptulose 1,7-bisphosphate. Sedoheptulose 1,7-bisphosphate <=> Glycerone phosphate + D-Erythrose 4-phosphate (R01829, EC 4.1.2.13). Catalysed by fructose-bisphosphate aldolase, class II: fbaA, ECH74115_5597; fructose-bisphosphate aldolase, class I: fbaB.
9) From the product of step 7: D-Erythrose 4-phosphate + D-Fructose 6-phosphate <=> Sedoheptulose 7-phosphate + D-Glyceraldehyde 3-phosphate. Reaction R08575 (tal2, tal1), as in step 7 of module M00004.
10) From the product of step 8: Sedoheptulose 1,7-bisphosphate => Sedoheptulose 7-phosphate. Reaction R01845. No gene is listed for this step.
11) Sedoheptulose 7-phosphate + D-Glyceraldehyde 3-phosphate <=> D-Ribose 5-phosphate + D-Xylulose 5-phosphate. Reaction R01641 (tktB, tktA), as in step 6 of module M00004.
12) D-Ribose 5-phosphate <=> D-Ribulose 5-phosphate. Reaction R01056 (rpiA), as in step 5 of module M00004.
13) From the product of step 11: D-Xylulose 5-phosphate <=> D-Ribulose 5-phosphate. Reaction R01529 (rpe), as in step 4 of module M00004.
14) D-Ribulose 5-phosphate => D-Ribulose 1,5-bisphosphate. ATP + D-Ribulose 5-phosphate <=> ADP + D-Ribulose 1,5-bisphosphate (R01523, EC 2.7.1.19). Catalysed by phosphoribulokinase: ECH74115_4665.

## Reductive citrate cycle (Arnon-Buchanan cycle) (module M00173, partly present)
1) Acetyl-CoA <=> Pyruvate. Reaction R01196 (ydbK), as in the alternative to steps 1-3 of module M00307. Alternatively: Reaction R10866 (ydbK), as in the alternative to steps 1-3 of module M00307.
2) Pyruvate => Phosphoenolpyruvate. ATP + Pyruvate + H2O <=> AMP + Phosphoenolpyruvate + Orthophosphate (R00199, EC 2.7.9.2). Catalysed by pyruvate, water dikinase: ppsA (ECH74115_2419).
3) Phosphoenolpyruvate => Oxaloacetate. Orthophosphate + Oxaloacetate <=> H2O + Phosphoenolpyruvate + CO2 (R00345, EC 4.1.1.31). Catalysed by phosphoenolpyruvate carboxylase: ppc (ECH74115_5416).
4) Oxaloacetate <=> (S)-Malate. Reaction R00342 (mdh), as in step 10 of module M00009.
5) (S)-Malate <=> Fumarate. Reaction R01082 (ECH74115_0825, fumA, fumB, fumC), as in step 9 of module M00009.
6) Fumarate <=> Succinate. Reaction R02164 (sdhA, sdhB, sdhC, sdhD, frdA, frdB, frdC, frdD), as in step 8 of module M00009.
7) Succinate <=> Succinyl-CoA. Reaction R00405 (sucD, sucC), as in step 7 of module M00009.
8) Succinyl-CoA <=> 2-Oxoglutarate. Reaction R01197. No gene is listed for this step.
9) 2-Oxoglutarate <=> Isocitrate. Reaction R00267 (icd), as in step 3 of module M00009.
10) Isocitrate => cis-Aconitate. Reaction R01900 (acnB, acnA), as in step 2 of module M00009.
11) cis-Aconitate => Citrate. Reaction R01325 (acnB, acnA), as in step 2 of module M00009.
12) Citrate => (3S)-Citryl-CoA. Reaction R01322. No gene is listed for this step.
13) (3S)-Citryl-CoA => Oxaloacetate + Acetyl-CoA. Reaction R00354. No gene is listed for this step.

## Further reactions
Acetyl-CoA => Malonyl-CoA. ATP + Acetyl-CoA + HCO3- <=> ADP + Orthophosphate + Malonyl-CoA (R00742, EC 6.4.1.2). Catalysed by acetyl-CoA carboxylase, biotin carboxylase subunit: accC (ECH74115_4573); acetyl-CoA carboxylase carboxyl transferase subunit alpha: accA (ECH74115_0195); acetyl-CoA carboxylase carboxyl transferase subunit beta: accD (ECH74115_3456); acetyl-CoA carboxylase biotin carboxyl carrier protein: accB (ECH74115_4572).
3-Hydroxypropionyl-CoA => Propenoyl-CoA. 3-Hydroxypropionyl-CoA <=> Propenoyl-CoA + H2O (R03045, EC 4.2.1.17). Catalysed by 3-hydroxyacyl-CoA dehydrogenase / enoyl-CoA hydratase / 3-hydroxybutyryl-CoA epimerase: fadJ (ECH74115_3484); 3-hydroxyacyl-CoA dehydrogenase / enoyl-CoA hydratase / 3-hydroxybutyryl-CoA epimerase / enoyl-CoA isomerase: fadB (ECH74115_5285).
(R)-Methylmalonyl-CoA <=> Succinyl-CoA (R00833, EC 5.4.99.2). Catalysed by methylmalonyl-CoA mutase: scpA (ECH74115_4213).
Crotonoyl-CoA <=> (S)-3-Hydroxybutanoyl-CoA. (S)-3-Hydroxybutanoyl-CoA <=> Crotonoyl-CoA + H2O (R03026, EC 4.2.1.17). Catalysed by 3-hydroxyacyl-CoA dehydrogenase / enoyl-CoA hydratase / 3-hydroxybutyryl-CoA epimerase: fadJ; 3-hydroxyacyl-CoA dehydrogenase / enoyl-CoA hydratase / 3-hydroxybutyryl-CoA epimerase / enoyl-CoA isomerase: fadB.
(S)-3-Hydroxybutanoyl-CoA <=> Acetoacetyl-CoA. (S)-3-Hydroxybutanoyl-CoA + NAD+ <=> Acetoacetyl-CoA + NADH + H+ (R01975, EC 1.1.1.35). Catalysed by 3-hydroxyacyl-CoA dehydrogenase / enoyl-CoA hydratase / 3-hydroxybutyryl-CoA epimerase: fadJ; 3-hydroxyacyl-CoA dehydrogenase / enoyl-CoA hydratase / 3-hydroxybutyryl-CoA epimerase / enoyl-CoA isomerase: fadB.
Acetoacetyl-CoA <=> Acetyl-CoA. 2 Acetyl-CoA <=> CoA + Acetoacetyl-CoA (R00238, EC 2.3.1.9). Catalysed by acetyl-CoA C-acetyltransferase: ECH74115_4113.
Hydrogen peroxide => Oxygen. 2 Hydrogen peroxide <=> Oxygen + 2 H2O (R00009, EC 1.11.1.6). Catalysed by catalase: katE (ECH74115_2450).
Glycine => L-Serine. 5,10-Methylenetetrahydrofolate + Glycine + H2O <=> Tetrahydrofolate + L-Serine (R00945, EC 2.1.2.1). Catalysed by glycine hydroxymethyltransferase: glyA (ECH74115_3784).
(S)-Malate <=> Pyruvate. (S)-Malate + NAD+ <=> Pyruvate + CO2 + NADH + H+ (R00214, EC 1.1.1.38). Catalysed by malate dehydrogenase (oxaloacetate-decarboxylating): sfcA (ECH74115_2091).
Acetate => Acetyl-CoA. ATP + Acetate + CoA <=> AMP + Diphosphate + Acetyl-CoA (R00235, EC 6.2.1.1). Catalysed by acetyl-CoA synthetase: acsA (ECH74115_5574).
10-Formyltetrahydrofolate => 5,10-Methenyltetrahydrofolate. 5,10-Methenyltetrahydrofolate + H2O <=> 10-Formyltetrahydrofolate + H+ (R01655, EC 3.5.4.9). Catalysed by methylenetetrahydrofolate dehydrogenase (NADP+) / methenyltetrahydrofolate cyclohydrolase: folD (ECH74115_0630).
5,10-Methenyltetrahydrofolate => 5,10-Methylenetetrahydrofolate. 5,10-Methylenetetrahydrofolate + NADP+ <=> 5,10-Methenyltetrahydrofolate + NADPH (R01220, EC 1.5.1.5). Catalysed by methylenetetrahydrofolate dehydrogenase (NADP+) / methenyltetrahydrofolate cyclohydrolase: folD.
5,10-Methylenetetrahydrofolate => 5-Methyltetrahydrofolate. 5-Methyltetrahydrofolate + NAD+ <=> 5,10-Methylenetetrahydrofolate + NADH + H+ (R07168, EC 1.5.1.54). Catalysed by methylenetetrahydrofolate reductase (NADH): metF (ECH74115_5402).
2-Dehydro-3-deoxy-D-gluconate => 2-Dehydro-3-deoxy-6-phospho-D-gluconate. ATP + 2-Dehydro-3-deoxy-D-gluconate <=> ADP + 2-Dehydro-3-deoxy-6-phospho-D-gluconate (R01541, EC 2.7.1.45). Catalysed by 2-dehydro-3-deoxygluconokinase: kdgK (ECH74115_4890).
Oxaloacetate => Phosphoenolpyruvate. ATP + Oxaloacetate <=> ADP + Phosphoenolpyruvate + CO2 (R00341, EC 4.1.1.49). Catalysed by phosphoenolpyruvate carboxykinase (ATP): pckA (ECH74115_4709).
(S)-Malate <=> Pyruvate + CO2. (S)-Malate + NADP+ <=> Pyruvate + CO2 + NADPH + H+ (R00216, EC 1.1.1.40). Catalysed by malate dehydrogenase (oxaloacetate-decarboxylating)(NADP+): maeB (ECH74115_3684).
D-Ribose 5-phosphate <=> 5-Phospho-alpha-D-ribose 1-diphosphate. ATP + D-Ribose 5-phosphate <=> AMP + 5-Phospho-alpha-D-ribose 1-diphosphate (R01049, EC 2.7.6.1). Catalysed by ribose-phosphate pyrophosphokinase: prs (ECH74115_1688).
L-Glutamate => L-threo-3-Methylaspartate. L-threo-3-Methylaspartate <=> L-Glutamate (R00262, EC 5.4.99.1). Catalysed by methylaspartate mutase sigma subunit: mamA (ECH74115_0832); methylaspartate mutase epsilon subunit: mutE (ECH74115_0830).
L-threo-3-Methylaspartate => Mesaconate. L-threo-3-Methylaspartate <=> Mesaconate + Ammonia (R03696, EC 4.3.1.2). Catalysed by methylaspartate ammonia-lyase: ECH74115_0829.
Succinate semialdehyde <=> 4-Hydroxybutanoic acid. 4-Hydroxybutanoic acid + NAD+ <=> Succinate semialdehyde + NADH + H+ (R01644, EC 1.1.1.61). Catalysed by 4-hydroxybutyrate dehydrogenase / sulfolactaldehyde 3-reductase: ECH74115_5329.
2-Oxoglutarate => Succinyl-CoA. 2-Oxoglutarate + CoA + NAD+ <=> Succinyl-CoA + CO2 + NADH + H+ (R08549, EC 1.2.1.105). Catalysed by 2-oxoglutarate dehydrogenase E1 component: sucA; dihydrolipoyl dehydrogenase: lpdA; 2-oxoglutarate dehydrogenase E2 component (dihydrolipoamide succinyltransferase): sucB.
alpha-D-Glucose 6-phosphate <=> beta-D-Fructose 6-phosphate (R02740, EC 5.3.1.9). Catalysed by glucose-6-phosphate isomerase: pgi.
L-Serine => Ammonia + Pyruvate. L-Serine <=> Pyruvate + Ammonia (R00220, EC 4.3.1.17, 4.3.1.19). Catalysed by L-serine dehydratase: sdaA (ECH74115_2543), sdaB (ECH74115_4061), tdcG (ECH74115_4425); threonine dehydratase: tdcB (ECH74115_4430), ilvA (ECH74115_5206).
Ammonia => Carbamoyl phosphate. ATP + Ammonia + HCO3- <=> ADP + Carbamoyl phosphate + H2O (R00150, EC 2.7.2.2). Catalysed by carbamate kinase: ECH74115_0388, arcC (ECH74115_0622), ECH74115_4164.
Formate => CO2. Formate + NAD+ <=> H+ + CO2 + NADH (R00519, EC 1.17.1.9). Catalysed by formate dehydrogenase iron-sulfur subunit: fdoH (ECH74115_5343); formate dehydrogenase subunit gamma: fdoI (ECH74115_5342).
D-Gluconic acid => 6-Phospho-D-gluconate. ATP + D-Gluconic acid <=> ADP + 6-Phospho-D-gluconate (R01737, EC 2.7.1.12). Catalysed by gluconokinase: gntK (ECH74115_4753).
Formaldehyde => Formate. S-Formylglutathione + H2O <=> Formate + Glutathione (R00527, EC 3.1.2.12). Catalysed by S-formylglutathione hydrolase: fghA2 (ECH74115_0430), fghA1 (ECH74115_3289).
Formaldehyde => Formate. S-(Hydroxymethyl)glutathione + NAD+ <=> S-Formylglutathione + NADH + H+ (R06983, EC 1.1.1.284). Catalysed by S-(hydroxymethyl)glutathione dehydrogenase / alcohol dehydrogenase: adhC (ECH74115_0431).

## Modules complete in this genome
Serine biosynthesis, glycerate-3P => serine (M00020)
Cysteine biosynthesis, serine => cysteine (M00021)
Citrate cycle, first carbon oxidation, oxaloacetate => 2-oxoglutarate (M00010)
Citrate cycle, second carbon oxidation, 2-oxoglutarate => oxaloacetate (M00011)
Glyoxylate cycle (M00012)
Glycolysis, core module involving three-carbon compounds (M00002)
Pentose phosphate pathway (Pentose phosphate cycle) (M00004)
PRPP biosynthesis, ribose-5P => PRPP (M00005)
Pentose phosphate pathway, oxidative phase, glucose-6P => ribulose-5P (M00006)
Glycolysis (Embden-Meyerhof pathway), glucose => pyruvate (M00001)
Pentose phosphate pathway, non-oxidative phase, fructose-6P => ribose-5P (M00007)
Entner-Doudoroff pathway, glucose-6P => glyceraldehyde-3P + pyruvate (M00008)
Citrate cycle (TCA cycle, Krebs cycle) (M00009)
Glycine cleavage system (M00621)
Phosphate acetyltransferase-acetate kinase pathway, acetyl-CoA => acetate (M00579)
CAM (Crassulacean acid metabolism), dark (M00168)
Pyruvate oxidation, pyruvate => acetyl-CoA (M00307)
Methylcitrate cycle (M00982)
